modelSCE_Humantransferin (edkerk/pcSecYeastSpecies): Reactions with no subsystem (part 88 of 128)
Organism: Saccharomyces cerevisiae S288C
21260 reactions and 874 genes.

- 2062 H2O + 1031 ATP + 1031 GTP + 41 Ala-tRNA(Ala) + 16 Arg-tRNA(Arg) + 29 Asn-tRNA(Asn) + 32 Asp-tRNA(Asp) + 2 Cys-tRNA(Cys) + 19 Gln-tRNA(Gln) + 36 Glu-tRNA(Glu) + 28 Gly-tRNA(Gly) + 6 His-tRNA(His) + 36 Ile-tRNA(Ile) + 46 Leu-tRNA(Leu) + 43 Lys-tRNA(Lys) + 8 Met-tRNA(Met) + 30 Phe-tRNA(Phe) + 19 Pro-tRNA(Pro) + 40 Ser-tRNA(Ser) + 31 Thr-tRNA(Thr) + 4 Trp-tRNA(Trp) + 18 Tyr-tRNA(Tyr) + 31 Val-tRNA(Val) -> 2062 H+ + 2062 phosphate + 1031 ADP + 1031 GDP + 41 tRNA(Ala) + 16 tRNA(Arg) + 29 tRNA(Asn) + 32 tRNA(Asp) + 2 tRNA(Cys) + 19 tRNA(Gln) + 36 tRNA(Glu) + 28 tRNA(Gly) + 6 tRNA(His) + 36 tRNA(Ile) + 46 tRNA(Leu) + 43 tRNA(Lys) + 8 tRNA(Met) + 30 tRNA(Phe) + 19 tRNA(Pro) + 40 tRNA(Ser) + 31 tRNA(Thr) + 4 tRNA(Trp) + 18 tRNA(Tyr) + 31 tRNA(Val) + YCR053W_peptide in the cytoplasm. r_YCR053W_peptide_translation, no gene assigned.
- 2086 H2O + 1043 ATP + 1043 GTP + 31 Ala-tRNA(Ala) + 27 Arg-tRNA(Arg) + 19 Asn-tRNA(Asn) + 29 Asp-tRNA(Asp) + 18 Cys-tRNA(Cys) + 9 Gln-tRNA(Gln) + 38 Glu-tRNA(Glu) + 38 Gly-tRNA(Gly) + 15 His-tRNA(His) + 23 Ile-tRNA(Ile) + 43 Leu-tRNA(Leu) + 22 Lys-tRNA(Lys) + 14 Met-tRNA(Met) + 20 Phe-tRNA(Phe) + 26 Pro-tRNA(Pro) + 40 Ser-tRNA(Ser) + 41 Thr-tRNA(Thr) + 12 Trp-tRNA(Trp) + 23 Tyr-tRNA(Tyr) + 33 Val-tRNA(Val) -> 2086 H+ + 2086 phosphate + 1043 ADP + 1043 GDP + 31 tRNA(Ala) + 27 tRNA(Arg) + 19 tRNA(Asn) + 29 tRNA(Asp) + 18 tRNA(Cys) + 9 tRNA(Gln) + 38 tRNA(Glu) + 38 tRNA(Gly) + 15 tRNA(His) + 23 tRNA(Ile) + 43 tRNA(Leu) + 22 tRNA(Lys) + 14 tRNA(Met) + 20 tRNA(Phe) + 26 tRNA(Pro) + 40 tRNA(Ser) + 41 tRNA(Thr) + 12 tRNA(Trp) + 23 tRNA(Tyr) + 33 tRNA(Val) + YCR068W_peptide in the cytoplasm. r_YCR068W_peptide_translation, no gene assigned.
- 1046 H2O + 523 ATP + 523 GTP + 10 Ala-tRNA(Ala) + 10 Arg-tRNA(Arg) + 12 Asn-tRNA(Asn) + 12 Asp-tRNA(Asp) + 5 Cys-tRNA(Cys) + 10 Gln-tRNA(Gln) + 2 Glu-tRNA(Glu) + 15 Gly-tRNA(Gly) + 6 His-tRNA(His) + 20 Ile-tRNA(Ile) + 33 Leu-tRNA(Leu) + 9 Lys-tRNA(Lys) + 13 Met-tRNA(Met) + 17 Phe-tRNA(Phe) + 8 Pro-tRNA(Pro) + 24 Ser-tRNA(Ser) + 14 Thr-tRNA(Thr) + 10 Trp-tRNA(Trp) + 14 Tyr-tRNA(Tyr) + 17 Val-tRNA(Val) -> 1046 H+ + 1046 phosphate + 523 ADP + 523 GDP + 10 tRNA(Ala) + 10 tRNA(Arg) + 12 tRNA(Asn) + 12 tRNA(Asp) + 5 tRNA(Cys) + 10 tRNA(Gln) + 2 tRNA(Glu) + 15 tRNA(Gly) + 6 tRNA(His) + 20 tRNA(Ile) + 33 tRNA(Leu) + 9 tRNA(Lys) + 13 tRNA(Met) + 17 tRNA(Phe) + 8 tRNA(Pro) + 24 tRNA(Ser) + 14 tRNA(Thr) + 10 tRNA(Trp) + 14 tRNA(Tyr) + 17 tRNA(Val) + YCR075C_peptide in the cytoplasm. r_YCR075C_peptide_translation, no gene assigned.
- 514 H2O + 257 ATP + 257 GTP + 7 Ala-tRNA(Ala) + 5 Arg-tRNA(Arg) + 4 Asn-tRNA(Asn) + 8 Asp-tRNA(Asp) + 4 Cys-tRNA(Cys) + 5 Gln-tRNA(Gln) + 5 Glu-tRNA(Glu) + 6 Gly-tRNA(Gly) + His-tRNA(His) + 10 Ile-tRNA(Ile) + 12 Leu-tRNA(Leu) + 13 Lys-tRNA(Lys) + 7 Met-tRNA(Met) + 6 Phe-tRNA(Phe) + 8 Pro-tRNA(Pro) + 5 Ser-tRNA(Ser) + 9 Thr-tRNA(Thr) + Trp-tRNA(Trp) + 4 Tyr-tRNA(Tyr) + 8 Val-tRNA(Val) -> 514 H+ + 514 phosphate + 257 ADP + 257 GDP + 7 tRNA(Ala) + 5 tRNA(Arg) + 4 tRNA(Asn) + 8 tRNA(Asp) + 4 tRNA(Cys) + 5 tRNA(Gln) + 5 tRNA(Glu) + 6 tRNA(Gly) + tRNA(His) + 10 tRNA(Ile) + 12 tRNA(Leu) + 13 tRNA(Lys) + 7 tRNA(Met) + 6 tRNA(Phe) + 8 tRNA(Pro) + 5 tRNA(Ser) + 9 tRNA(Thr) + tRNA(Trp) + 4 tRNA(Tyr) + 8 tRNA(Val) + YCR083W_peptide in the cytoplasm. r_YCR083W_peptide_translation, no gene assigned.
- 2078 H2O + 1039 ATP + 1039 GTP + 36 Ala-tRNA(Ala) + 20 Arg-tRNA(Arg) + 24 Asn-tRNA(Asn) + 18 Asp-tRNA(Asp) + 9 Cys-tRNA(Cys) + 7 Gln-tRNA(Gln) + 25 Glu-tRNA(Glu) + 48 Gly-tRNA(Gly) + 4 His-tRNA(His) + 49 Ile-tRNA(Ile) + 38 Leu-tRNA(Leu) + 30 Lys-tRNA(Lys) + 18 Met-tRNA(Met) + 32 Phe-tRNA(Phe) + 13 Pro-tRNA(Pro) + 37 Ser-tRNA(Ser) + 37 Thr-tRNA(Thr) + 10 Trp-tRNA(Trp) + 22 Tyr-tRNA(Tyr) + 42 Val-tRNA(Val) -> 2078 H+ + 2078 phosphate + 1039 ADP + 1039 GDP + 36 tRNA(Ala) + 20 tRNA(Arg) + 24 tRNA(Asn) + 18 tRNA(Asp) + 9 tRNA(Cys) + 7 tRNA(Gln) + 25 tRNA(Glu) + 48 tRNA(Gly) + 4 tRNA(His) + 49 tRNA(Ile) + 38 tRNA(Leu) + 30 tRNA(Lys) + 18 tRNA(Met) + 32 tRNA(Phe) + 13 tRNA(Pro) + 37 tRNA(Ser) + 37 tRNA(Thr) + 10 tRNA(Trp) + 22 tRNA(Tyr) + 42 tRNA(Val) + YCR098C_peptide in the cytoplasm. r_YCR098C_peptide_translation, no gene assigned.
- 1450 H2O + 725 ATP + 725 GTP + 21 Ala-tRNA(Ala) + 11 Arg-tRNA(Arg) + 11 Asn-tRNA(Asn) + 18 Asp-tRNA(Asp) + 10 Cys-tRNA(Cys) + 8 Gln-tRNA(Gln) + 23 Glu-tRNA(Glu) + 39 Gly-tRNA(Gly) + 14 His-tRNA(His) + 29 Ile-tRNA(Ile) + 28 Leu-tRNA(Leu) + 29 Lys-tRNA(Lys) + 10 Met-tRNA(Met) + 13 Phe-tRNA(Phe) + 16 Pro-tRNA(Pro) + 29 Ser-tRNA(Ser) + 8 Thr-tRNA(Thr) + 5 Trp-tRNA(Trp) + 9 Tyr-tRNA(Tyr) + 31 Val-tRNA(Val) -> 1450 H+ + 1450 phosphate + 725 ADP + 725 GDP + 21 tRNA(Ala) + 11 tRNA(Arg) + 11 tRNA(Asn) + 18 tRNA(Asp) + 10 tRNA(Cys) + 8 tRNA(Gln) + 23 tRNA(Glu) + 39 tRNA(Gly) + 14 tRNA(His) + 29 tRNA(Ile) + 28 tRNA(Leu) + 29 tRNA(Lys) + 10 tRNA(Met) + 13 tRNA(Phe) + 16 tRNA(Pro) + 29 tRNA(Ser) + 8 tRNA(Thr) + 5 tRNA(Trp) + 9 tRNA(Tyr) + 31 tRNA(Val) + YCR105W_peptide in the cytoplasm. r_YCR105W_peptide_translation, no gene assigned.
- 1458 H2O + 729 ATP + 729 GTP + 29 Ala-tRNA(Ala) + 18 Arg-tRNA(Arg) + 21 Asn-tRNA(Asn) + 21 Asp-tRNA(Asp) + 2 Cys-tRNA(Cys) + 11 Gln-tRNA(Gln) + 25 Glu-tRNA(Glu) + 25 Gly-tRNA(Gly) + 6 His-tRNA(His) + 29 Ile-tRNA(Ile) + 26 Leu-tRNA(Leu) + 26 Lys-tRNA(Lys) + 9 Met-tRNA(Met) + 17 Phe-tRNA(Phe) + 9 Pro-tRNA(Pro) + 34 Ser-tRNA(Ser) + 14 Thr-tRNA(Thr) + 8 Trp-tRNA(Trp) + 14 Tyr-tRNA(Tyr) + 20 Val-tRNA(Val) -> 1458 H+ + 1458 phosphate + 729 ADP + 729 GDP + 29 tRNA(Ala) + 18 tRNA(Arg) + 21 tRNA(Asn) + 21 tRNA(Asp) + 2 tRNA(Cys) + 11 tRNA(Gln) + 25 tRNA(Glu) + 25 tRNA(Gly) + 6 tRNA(His) + 29 tRNA(Ile) + 26 tRNA(Leu) + 26 tRNA(Lys) + 9 tRNA(Met) + 17 tRNA(Phe) + 9 tRNA(Pro) + 34 tRNA(Ser) + 14 tRNA(Thr) + 8 tRNA(Trp) + 14 tRNA(Tyr) + 20 tRNA(Val) + YCR107W_peptide in the cytoplasm. r_YCR107W_peptide_translation, no gene assigned.
- 646 H2O + 323 ATP + 323 GTP + 20 Ala-tRNA(Ala) + 5 Arg-tRNA(Arg) + 8 Asn-tRNA(Asn) + 2 Asp-tRNA(Asp) + Cys-tRNA(Cys) + 8 Gln-tRNA(Gln) + 14 Glu-tRNA(Glu) + 9 Gly-tRNA(Gly) + 2 His-tRNA(His) + 7 Ile-tRNA(Ile) + 17 Leu-tRNA(Leu) + 10 Lys-tRNA(Lys) + 3 Met-tRNA(Met) + 7 Phe-tRNA(Phe) + 6 Pro-tRNA(Pro) + 20 Ser-tRNA(Ser) + 5 Thr-tRNA(Thr) + 2 Tyr-tRNA(Tyr) + 15 Val-tRNA(Val) -> 646 H+ + 646 phosphate + 323 ADP + 323 GDP + 20 tRNA(Ala) + 5 tRNA(Arg) + 8 tRNA(Asn) + 2 tRNA(Asp) + tRNA(Cys) + 8 tRNA(Gln) + 14 tRNA(Glu) + 9 tRNA(Gly) + 2 tRNA(His) + 7 tRNA(Ile) + 17 tRNA(Leu) + 10 tRNA(Lys) + 3 tRNA(Met) + 7 tRNA(Phe) + 6 tRNA(Pro) + 20 tRNA(Ser) + 5 tRNA(Thr) + 2 tRNA(Tyr) + 15 tRNA(Val) + YDL004W_peptide in the cytoplasm. r_YDL004W_peptide_translation, no gene assigned.
- 1246 H2O + 623 ATP + 623 GTP + 13 Ala-tRNA(Ala) + 12 Arg-tRNA(Arg) + 15 Asn-tRNA(Asn) + 12 Asp-tRNA(Asp) + 3 Cys-tRNA(Cys) + 8 Gln-tRNA(Gln) + 10 Glu-tRNA(Glu) + 14 Gly-tRNA(Gly) + 9 His-tRNA(His) + 19 Ile-tRNA(Ile) + 36 Leu-tRNA(Leu) + 25 Lys-tRNA(Lys) + 5 Met-tRNA(Met) + 34 Phe-tRNA(Phe) + 12 Pro-tRNA(Pro) + 23 Ser-tRNA(Ser) + 14 Thr-tRNA(Thr) + 9 Trp-tRNA(Trp) + 19 Tyr-tRNA(Tyr) + 19 Val-tRNA(Val) -> 1246 H+ + 1246 phosphate + 623 ADP + 623 GDP + 13 tRNA(Ala) + 12 tRNA(Arg) + 15 tRNA(Asn) + 12 tRNA(Asp) + 3 tRNA(Cys) + 8 tRNA(Gln) + 10 tRNA(Glu) + 14 tRNA(Gly) + 9 tRNA(His) + 19 tRNA(Ile) + 36 tRNA(Leu) + 25 tRNA(Lys) + 5 tRNA(Met) + 34 tRNA(Phe) + 12 tRNA(Pro) + 23 tRNA(Ser) + 14 tRNA(Thr) + 9 tRNA(Trp) + 19 tRNA(Tyr) + 19 tRNA(Val) + YDL015C_peptide in the cytoplasm. r_YDL015C_peptide_translation, no gene assigned.
- 1570 H2O + 785 ATP + 785 GTP + 32 Ala-tRNA(Ala) + 13 Arg-tRNA(Arg) + 19 Asn-tRNA(Asn) + 17 Asp-tRNA(Asp) + 10 Cys-tRNA(Cys) + 13 Gln-tRNA(Gln) + 33 Glu-tRNA(Glu) + 34 Gly-tRNA(Gly) + 12 His-tRNA(His) + 27 Ile-tRNA(Ile) + 32 Leu-tRNA(Leu) + 22 Lys-tRNA(Lys) + 7 Met-tRNA(Met) + 15 Phe-tRNA(Phe) + 14 Pro-tRNA(Pro) + 24 Ser-tRNA(Ser) + 17 Thr-tRNA(Thr) + 6 Trp-tRNA(Trp) + 10 Tyr-tRNA(Tyr) + 35 Val-tRNA(Val) -> 1570 H+ + 1570 phosphate + 785 ADP + 785 GDP + 32 tRNA(Ala) + 13 tRNA(Arg) + 19 tRNA(Asn) + 17 tRNA(Asp) + 10 tRNA(Cys) + 13 tRNA(Gln) + 33 tRNA(Glu) + 34 tRNA(Gly) + 12 tRNA(His) + 27 tRNA(Ile) + 32 tRNA(Leu) + 22 tRNA(Lys) + 7 tRNA(Met) + 15 tRNA(Phe) + 14 tRNA(Pro) + 24 tRNA(Ser) + 17 tRNA(Thr) + 6 tRNA(Trp) + 10 tRNA(Tyr) + 35 tRNA(Val) + YDL022W_peptide in the cytoplasm. r_YDL022W_peptide_translation, no gene assigned.
- 1878 H2O + 939 ATP + 939 GTP + 31 Ala-tRNA(Ala) + 20 Arg-tRNA(Arg) + 35 Asn-tRNA(Asn) + 26 Asp-tRNA(Asp) + 10 Cys-tRNA(Cys) + 12 Gln-tRNA(Gln) + 28 Glu-tRNA(Glu) + 27 Gly-tRNA(Gly) + 8 His-tRNA(His) + 27 Ile-tRNA(Ile) + 42 Leu-tRNA(Leu) + 23 Lys-tRNA(Lys) + 7 Met-tRNA(Met) + 27 Phe-tRNA(Phe) + 17 Pro-tRNA(Pro) + 46 Ser-tRNA(Ser) + 28 Thr-tRNA(Thr) + 7 Trp-tRNA(Trp) + 29 Tyr-tRNA(Tyr) + 19 Val-tRNA(Val) -> 1878 H+ + 1878 phosphate + 939 ADP + 939 GDP + 31 tRNA(Ala) + 20 tRNA(Arg) + 35 tRNA(Asn) + 26 tRNA(Asp) + 10 tRNA(Cys) + 12 tRNA(Gln) + 28 tRNA(Glu) + 27 tRNA(Gly) + 8 tRNA(His) + 27 tRNA(Ile) + 42 tRNA(Leu) + 23 tRNA(Lys) + 7 tRNA(Met) + 27 tRNA(Phe) + 17 tRNA(Pro) + 46 tRNA(Ser) + 28 tRNA(Thr) + 7 tRNA(Trp) + 29 tRNA(Tyr) + 19 tRNA(Val) + YDL024C_peptide in the cytoplasm. r_YDL024C_peptide_translation, no gene assigned.
- 3422 H2O + 1711 ATP + 1711 GTP + 61 Ala-tRNA(Ala) + 37 Arg-tRNA(Arg) + 47 Asn-tRNA(Asn) + 59 Asp-tRNA(Asp) + 8 Cys-tRNA(Cys) + 36 Gln-tRNA(Gln) + 60 Glu-tRNA(Glu) + 34 Gly-tRNA(Gly) + 12 His-tRNA(His) + 44 Ile-tRNA(Ile) + 99 Leu-tRNA(Leu) + 96 Lys-tRNA(Lys) + 17 Met-tRNA(Met) + 41 Phe-tRNA(Phe) + 29 Pro-tRNA(Pro) + 58 Ser-tRNA(Ser) + 29 Thr-tRNA(Thr) + 8 Trp-tRNA(Trp) + 47 Tyr-tRNA(Tyr) + 33 Val-tRNA(Val) -> 3422 H+ + 3422 phosphate + 1711 ADP + 1711 GDP + 61 tRNA(Ala) + 37 tRNA(Arg) + 47 tRNA(Asn) + 59 tRNA(Asp) + 8 tRNA(Cys) + 36 tRNA(Gln) + 60 tRNA(Glu) + 34 tRNA(Gly) + 12 tRNA(His) + 44 tRNA(Ile) + 99 tRNA(Leu) + 96 tRNA(Lys) + 17 tRNA(Met) + 41 tRNA(Phe) + 29 tRNA(Pro) + 58 tRNA(Ser) + 29 tRNA(Thr) + 8 tRNA(Trp) + 47 tRNA(Tyr) + 33 tRNA(Val) + YDL040C_peptide in the cytoplasm. r_YDL040C_peptide_translation, no gene assigned.
- 2254 H2O + 1127 ATP + 1127 GTP + 29 Ala-tRNA(Ala) + 19 Arg-tRNA(Arg) + 35 Asn-tRNA(Asn) + 34 Asp-tRNA(Asp) + 11 Cys-tRNA(Cys) + 17 Gln-tRNA(Gln) + 26 Glu-tRNA(Glu) + 27 Gly-tRNA(Gly) + 17 His-tRNA(His) + 41 Ile-tRNA(Ile) + 53 Leu-tRNA(Leu) + 49 Lys-tRNA(Lys) + 14 Met-tRNA(Met) + 22 Phe-tRNA(Phe) + 35 Pro-tRNA(Pro) + 42 Ser-tRNA(Ser) + 30 Thr-tRNA(Thr) + 3 Trp-tRNA(Trp) + 22 Tyr-tRNA(Tyr) + 37 Val-tRNA(Val) -> 2254 H+ + 2254 phosphate + 1127 ADP + 1127 GDP + 29 tRNA(Ala) + 19 tRNA(Arg) + 35 tRNA(Asn) + 34 tRNA(Asp) + 11 tRNA(Cys) + 17 tRNA(Gln) + 26 tRNA(Glu) + 27 tRNA(Gly) + 17 tRNA(His) + 41 tRNA(Ile) + 53 tRNA(Leu) + 49 tRNA(Lys) + 14 tRNA(Met) + 22 tRNA(Phe) + 35 tRNA(Pro) + 42 tRNA(Ser) + 30 tRNA(Thr) + 3 tRNA(Trp) + 22 tRNA(Tyr) + 37 tRNA(Val) + YDL042C_peptide in the cytoplasm. r_YDL042C_peptide_translation, no gene assigned.
- 1230 H2O + 615 ATP + 615 GTP + 15 Ala-tRNA(Ala) + 15 Arg-tRNA(Arg) + 17 Asn-tRNA(Asn) + 16 Asp-tRNA(Asp) + 5 Cys-tRNA(Cys) + 14 Gln-tRNA(Gln) + 23 Glu-tRNA(Glu) + 15 Gly-tRNA(Gly) + 7 His-tRNA(His) + 24 Ile-tRNA(Ile) + 30 Leu-tRNA(Leu) + 13 Lys-tRNA(Lys) + 6 Met-tRNA(Met) + 20 Phe-tRNA(Phe) + 15 Pro-tRNA(Pro) + 27 Ser-tRNA(Ser) + 14 Thr-tRNA(Thr) + 7 Trp-tRNA(Trp) + 15 Tyr-tRNA(Tyr) + 9 Val-tRNA(Val) -> 1230 H+ + 1230 phosphate + 615 ADP + 615 GDP + 15 tRNA(Ala) + 15 tRNA(Arg) + 17 tRNA(Asn) + 16 tRNA(Asp) + 5 tRNA(Cys) + 14 tRNA(Gln) + 23 tRNA(Glu) + 15 tRNA(Gly) + 7 tRNA(His) + 24 tRNA(Ile) + 30 tRNA(Leu) + 13 tRNA(Lys) + 6 tRNA(Met) + 20 tRNA(Phe) + 15 tRNA(Pro) + 27 tRNA(Ser) + 14 tRNA(Thr) + 7 tRNA(Trp) + 15 tRNA(Tyr) + 9 tRNA(Val) + YDL045C_peptide in the cytoplasm. r_YDL045C_peptide_translation, no gene assigned.
- 1218 H2O + 609 ATP + 609 GTP + 18 Ala-tRNA(Ala) + 11 Arg-tRNA(Arg) + 14 Asn-tRNA(Asn) + 10 Asp-tRNA(Asp) + 5 Cys-tRNA(Cys) + 9 Gln-tRNA(Gln) + 13 Glu-tRNA(Glu) + 20 Gly-tRNA(Gly) + 7 His-tRNA(His) + 21 Ile-tRNA(Ile) + 30 Leu-tRNA(Leu) + 29 Lys-tRNA(Lys) + 11 Met-tRNA(Met) + 13 Phe-tRNA(Phe) + 15 Pro-tRNA(Pro) + 19 Ser-tRNA(Ser) + 18 Thr-tRNA(Thr) + 3 Trp-tRNA(Trp) + 11 Tyr-tRNA(Tyr) + 27 Val-tRNA(Val) -> 1218 H+ + 1218 phosphate + 609 ADP + 609 GDP + 18 tRNA(Ala) + 11 tRNA(Arg) + 14 tRNA(Asn) + 10 tRNA(Asp) + 5 tRNA(Cys) + 9 tRNA(Gln) + 13 tRNA(Glu) + 20 tRNA(Gly) + 7 tRNA(His) + 21 tRNA(Ile) + 30 tRNA(Leu) + 29 tRNA(Lys) + 11 tRNA(Met) + 13 tRNA(Phe) + 15 tRNA(Pro) + 19 tRNA(Ser) + 18 tRNA(Thr) + 3 tRNA(Trp) + 11 tRNA(Tyr) + 27 tRNA(Val) + YDL052C_peptide in the cytoplasm. r_YDL052C_peptide_translation, no gene assigned.
- 1450 H2O + 725 ATP + 725 GTP + 18 Ala-tRNA(Ala) + 10 Arg-tRNA(Arg) + 19 Asn-tRNA(Asn) + 19 Asp-tRNA(Asp) + 3 Cys-tRNA(Cys) + 5 Gln-tRNA(Gln) + 25 Glu-tRNA(Glu) + 30 Gly-tRNA(Gly) + 6 His-tRNA(His) + 30 Ile-tRNA(Ile) + 34 Leu-tRNA(Leu) + 30 Lys-tRNA(Lys) + 7 Met-tRNA(Met) + 12 Phe-tRNA(Phe) + 22 Pro-tRNA(Pro) + 17 Ser-tRNA(Ser) + 23 Thr-tRNA(Thr) + 3 Trp-tRNA(Trp) + 10 Tyr-tRNA(Tyr) + 39 Val-tRNA(Val) -> 1450 H+ + 1450 phosphate + 725 ADP + 725 GDP + 18 tRNA(Ala) + 10 tRNA(Arg) + 19 tRNA(Asn) + 19 tRNA(Asp) + 3 tRNA(Cys) + 5 tRNA(Gln) + 25 tRNA(Glu) + 30 tRNA(Gly) + 6 tRNA(His) + 30 tRNA(Ile) + 34 tRNA(Leu) + 30 tRNA(Lys) + 7 tRNA(Met) + 12 tRNA(Phe) + 22 tRNA(Pro) + 17 tRNA(Ser) + 23 tRNA(Thr) + 3 tRNA(Trp) + 10 tRNA(Tyr) + 39 tRNA(Val) + YDL055C_peptide in the cytoplasm. r_YDL055C_peptide_translation, no gene assigned.
- 1718 H2O + 859 ATP + 859 GTP + 30 Ala-tRNA(Ala) + 20 Arg-tRNA(Arg) + 13 Asn-tRNA(Asn) + 28 Asp-tRNA(Asp) + 3 Cys-tRNA(Cys) + 15 Gln-tRNA(Gln) + 27 Glu-tRNA(Glu) + 28 Gly-tRNA(Gly) + 8 His-tRNA(His) + 34 Ile-tRNA(Ile) + 37 Leu-tRNA(Leu) + 41 Lys-tRNA(Lys) + 12 Met-tRNA(Met) + 16 Phe-tRNA(Phe) + 16 Pro-tRNA(Pro) + 29 Ser-tRNA(Ser) + 29 Thr-tRNA(Thr) + 4 Trp-tRNA(Trp) + 17 Tyr-tRNA(Tyr) + 22 Val-tRNA(Val) -> 1718 H+ + 1718 phosphate + 859 ADP + 859 GDP + 30 tRNA(Ala) + 20 tRNA(Arg) + 13 tRNA(Asn) + 28 tRNA(Asp) + 3 tRNA(Cys) + 15 tRNA(Gln) + 27 tRNA(Glu) + 28 tRNA(Gly) + 8 tRNA(His) + 34 tRNA(Ile) + 37 tRNA(Leu) + 41 tRNA(Lys) + 12 tRNA(Met) + 16 tRNA(Phe) + 16 tRNA(Pro) + 29 tRNA(Ser) + 29 tRNA(Thr) + 4 tRNA(Trp) + 17 tRNA(Tyr) + 22 tRNA(Val) + YDL066W_peptide in the cytoplasm. r_YDL066W_peptide_translation, no gene assigned.
- 242 H2O + 121 ATP + 121 GTP + 4 Ala-tRNA(Ala) + 4 Arg-tRNA(Arg) + 2 Asn-tRNA(Asn) + 2 Asp-tRNA(Asp) + Gln-tRNA(Gln) + 4 Glu-tRNA(Glu) + 5 Gly-tRNA(Gly) + His-tRNA(His) + 6 Ile-tRNA(Ile) + 3 Leu-tRNA(Leu) + 6 Lys-tRNA(Lys) + 5 Met-tRNA(Met) + 3 Phe-tRNA(Phe) + Pro-tRNA(Pro) + 2 Ser-tRNA(Ser) + 3 Thr-tRNA(Thr) + 3 Trp-tRNA(Trp) + 2 Tyr-tRNA(Tyr) + 3 Val-tRNA(Val) -> 242 H+ + 242 phosphate + 121 ADP + 121 GDP + 4 tRNA(Ala) + 4 tRNA(Arg) + 2 tRNA(Asn) + 2 tRNA(Asp) + tRNA(Gln) + 4 tRNA(Glu) + 5 tRNA(Gly) + tRNA(His) + 6 tRNA(Ile) + 3 tRNA(Leu) + 6 tRNA(Lys) + 5 tRNA(Met) + 3 tRNA(Phe) + tRNA(Pro) + 2 tRNA(Ser) + 3 tRNA(Thr) + 3 tRNA(Trp) + 2 tRNA(Tyr) + 3 tRNA(Val) + YDL067C_peptide in the cytoplasm. r_YDL067C_peptide_translation, no gene assigned.
- 1378 H2O + 689 ATP + 689 GTP + 23 Ala-tRNA(Ala) + 11 Arg-tRNA(Arg) + 17 Asn-tRNA(Asn) + 15 Asp-tRNA(Asp) + Cys-tRNA(Cys) + 11 Gln-tRNA(Gln) + 20 Glu-tRNA(Glu) + 28 Gly-tRNA(Gly) + 6 His-tRNA(His) + 23 Ile-tRNA(Ile) + 38 Leu-tRNA(Leu) + 31 Lys-tRNA(Lys) + 8 Met-tRNA(Met) + 13 Phe-tRNA(Phe) + 15 Pro-tRNA(Pro) + 28 Ser-tRNA(Ser) + 16 Thr-tRNA(Thr) + 7 Tyr-tRNA(Tyr) + 33 Val-tRNA(Val) -> 1378 H+ + 1378 phosphate + 689 ADP + 689 GDP + 23 tRNA(Ala) + 11 tRNA(Arg) + 17 tRNA(Asn) + 15 tRNA(Asp) + tRNA(Cys) + 11 tRNA(Gln) + 20 tRNA(Glu) + 28 tRNA(Gly) + 6 tRNA(His) + 23 tRNA(Ile) + 38 tRNA(Leu) + 31 tRNA(Lys) + 8 tRNA(Met) + 13 tRNA(Phe) + 15 tRNA(Pro) + 28 tRNA(Ser) + 16 tRNA(Thr) + 7 tRNA(Tyr) + 33 tRNA(Val) + YDL078C_peptide in the cytoplasm. r_YDL078C_peptide_translation, no gene assigned.
- 2442 H2O + 1221 ATP + 1221 GTP + 36 Ala-tRNA(Ala) + 22 Arg-tRNA(Arg) + 36 Asn-tRNA(Asn) + 27 Asp-tRNA(Asp) + 11 Cys-tRNA(Cys) + 29 Gln-tRNA(Gln) + 34 Glu-tRNA(Glu) + 38 Gly-tRNA(Gly) + 13 His-tRNA(His) + 43 Ile-tRNA(Ile) + 59 Leu-tRNA(Leu) + 31 Lys-tRNA(Lys) + 16 Met-tRNA(Met) + 29 Phe-tRNA(Phe) + 33 Pro-tRNA(Pro) + 42 Ser-tRNA(Ser) + 37 Thr-tRNA(Thr) + 9 Trp-tRNA(Trp) + 23 Tyr-tRNA(Tyr) + 42 Val-tRNA(Val) -> 2442 H+ + 2442 phosphate + 1221 ADP + 1221 GDP + 36 tRNA(Ala) + 22 tRNA(Arg) + 36 tRNA(Asn) + 27 tRNA(Asp) + 11 tRNA(Cys) + 29 tRNA(Gln) + 34 tRNA(Glu) + 38 tRNA(Gly) + 13 tRNA(His) + 43 tRNA(Ile) + 59 tRNA(Leu) + 31 tRNA(Lys) + 16 tRNA(Met) + 29 tRNA(Phe) + 33 tRNA(Pro) + 42 tRNA(Ser) + 37 tRNA(Thr) + 9 tRNA(Trp) + 23 tRNA(Tyr) + 42 tRNA(Val) + YDL080C_peptide in the cytoplasm. r_YDL080C_peptide_translation, no gene assigned.
- 2186 H2O + 1093 ATP + 1093 GTP + 35 Ala-tRNA(Ala) + 23 Arg-tRNA(Arg) + 22 Asn-tRNA(Asn) + 26 Asp-tRNA(Asp) + 2 Cys-tRNA(Cys) + 20 Gln-tRNA(Gln) + 35 Glu-tRNA(Glu) + 31 Gly-tRNA(Gly) + 7 His-tRNA(His) + 32 Ile-tRNA(Ile) + 58 Leu-tRNA(Leu) + 43 Lys-tRNA(Lys) + 18 Met-tRNA(Met) + 27 Phe-tRNA(Phe) + 24 Pro-tRNA(Pro) + 38 Ser-tRNA(Ser) + 38 Thr-tRNA(Thr) + 7 Trp-tRNA(Trp) + 22 Tyr-tRNA(Tyr) + 38 Val-tRNA(Val) -> 2186 H+ + 2186 phosphate + 1093 ADP + 1093 GDP + 35 tRNA(Ala) + 23 tRNA(Arg) + 22 tRNA(Asn) + 26 tRNA(Asp) + 2 tRNA(Cys) + 20 tRNA(Gln) + 35 tRNA(Glu) + 31 tRNA(Gly) + 7 tRNA(His) + 32 tRNA(Ile) + 58 tRNA(Leu) + 43 tRNA(Lys) + 18 tRNA(Met) + 27 tRNA(Phe) + 24 tRNA(Pro) + 38 tRNA(Ser) + 38 tRNA(Thr) + 7 tRNA(Trp) + 22 tRNA(Tyr) + 38 tRNA(Val) + YDL085W_peptide in the cytoplasm. r_YDL085W_peptide_translation, no gene assigned.
- 1730 H2O + 865 ATP + 865 GTP + 29 Ala-tRNA(Ala) + 21 Arg-tRNA(Arg) + 19 Asn-tRNA(Asn) + 26 Asp-tRNA(Asp) + 15 Cys-tRNA(Cys) + 14 Gln-tRNA(Gln) + 26 Glu-tRNA(Glu) + 32 Gly-tRNA(Gly) + 10 His-tRNA(His) + 27 Ile-tRNA(Ile) + 45 Leu-tRNA(Leu) + 25 Lys-tRNA(Lys) + 9 Met-tRNA(Met) + 14 Phe-tRNA(Phe) + 19 Pro-tRNA(Pro) + 34 Ser-tRNA(Ser) + 20 Thr-tRNA(Thr) + 7 Trp-tRNA(Trp) + 19 Tyr-tRNA(Tyr) + 21 Val-tRNA(Val) -> 1730 H+ + 1730 phosphate + 865 ADP + 865 GDP + 29 tRNA(Ala) + 21 tRNA(Arg) + 19 tRNA(Asn) + 26 tRNA(Asp) + 15 tRNA(Cys) + 14 tRNA(Gln) + 26 tRNA(Glu) + 32 tRNA(Gly) + 10 tRNA(His) + 27 tRNA(Ile) + 45 tRNA(Leu) + 25 tRNA(Lys) + 9 tRNA(Met) + 14 tRNA(Phe) + 19 tRNA(Pro) + 34 tRNA(Ser) + 20 tRNA(Thr) + 7 tRNA(Trp) + 19 tRNA(Tyr) + 21 tRNA(Val) + YDL090C_peptide in the cytoplasm. r_YDL090C_peptide_translation, no gene assigned.
- 2978 H2O + 1489 ATP + 1489 GTP + 50 Ala-tRNA(Ala) + 23 Arg-tRNA(Arg) + 43 Asn-tRNA(Asn) + 21 Asp-tRNA(Asp) + 15 Cys-tRNA(Cys) + 17 Gln-tRNA(Gln) + 37 Glu-tRNA(Glu) + 43 Gly-tRNA(Gly) + 24 His-tRNA(His) + 53 Ile-tRNA(Ile) + 74 Leu-tRNA(Leu) + 38 Lys-tRNA(Lys) + 13 Met-tRNA(Met) + 57 Phe-tRNA(Phe) + 29 Pro-tRNA(Pro) + 58 Ser-tRNA(Ser) + 35 Thr-tRNA(Thr) + 18 Trp-tRNA(Trp) + 40 Tyr-tRNA(Tyr) + 56 Val-tRNA(Val) -> 2978 H+ + 2978 phosphate + 1489 ADP + 1489 GDP + 50 tRNA(Ala) + 23 tRNA(Arg) + 43 tRNA(Asn) + 21 tRNA(Asp) + 15 tRNA(Cys) + 17 tRNA(Gln) + 37 tRNA(Glu) + 43 tRNA(Gly) + 24 tRNA(His) + 53 tRNA(Ile) + 74 tRNA(Leu) + 38 tRNA(Lys) + 13 tRNA(Met) + 57 tRNA(Phe) + 29 tRNA(Pro) + 58 tRNA(Ser) + 35 tRNA(Thr) + 18 tRNA(Trp) + 40 tRNA(Tyr) + 56 tRNA(Val) + YDL093W_peptide in the cytoplasm. r_YDL093W_peptide_translation, no gene assigned.
- 3274 H2O + 1637 ATP + 1637 GTP + 56 Ala-tRNA(Ala) + 27 Arg-tRNA(Arg) + 30 Asn-tRNA(Asn) + 36 Asp-tRNA(Asp) + 9 Cys-tRNA(Cys) + 25 Gln-tRNA(Gln) + 45 Glu-tRNA(Glu) + 51 Gly-tRNA(Gly) + 25 His-tRNA(His) + 43 Ile-tRNA(Ile) + 84 Leu-tRNA(Leu) + 44 Lys-tRNA(Lys) + 23 Met-tRNA(Met) + 52 Phe-tRNA(Phe) + 36 Pro-tRNA(Pro) + 68 Ser-tRNA(Ser) + 43 Thr-tRNA(Thr) + 20 Trp-tRNA(Trp) + 40 Tyr-tRNA(Tyr) + 61 Val-tRNA(Val) -> 3274 H+ + 3274 phosphate + 1637 ADP + 1637 GDP + 56 tRNA(Ala) + 27 tRNA(Arg) + 30 tRNA(Asn) + 36 tRNA(Asp) + 9 tRNA(Cys) + 25 tRNA(Gln) + 45 tRNA(Glu) + 51 tRNA(Gly) + 25 tRNA(His) + 43 tRNA(Ile) + 84 tRNA(Leu) + 44 tRNA(Lys) + 23 tRNA(Met) + 52 tRNA(Phe) + 36 tRNA(Pro) + 68 tRNA(Ser) + 43 tRNA(Thr) + 20 tRNA(Trp) + 40 tRNA(Tyr) + 61 tRNA(Val) + YDL095W_peptide in the cytoplasm. r_YDL095W_peptide_translation, no gene assigned.
- 1422 H2O + 711 ATP + 711 GTP + 18 Ala-tRNA(Ala) + 9 Arg-tRNA(Arg) + 23 Asn-tRNA(Asn) + 25 Asp-tRNA(Asp) + 7 Cys-tRNA(Cys) + 17 Gln-tRNA(Gln) + 25 Glu-tRNA(Glu) + 27 Gly-tRNA(Gly) + 7 His-tRNA(His) + 22 Ile-tRNA(Ile) + 39 Leu-tRNA(Leu) + 24 Lys-tRNA(Lys) + 14 Met-tRNA(Met) + 17 Phe-tRNA(Phe) + 11 Pro-tRNA(Pro) + 23 Ser-tRNA(Ser) + 23 Thr-tRNA(Thr) + 2 Trp-tRNA(Trp) + 6 Tyr-tRNA(Tyr) + 16 Val-tRNA(Val) -> 1422 H+ + 1422 phosphate + 711 ADP + 711 GDP + 18 tRNA(Ala) + 9 tRNA(Arg) + 23 tRNA(Asn) + 25 tRNA(Asp) + 7 tRNA(Cys) + 17 tRNA(Gln) + 25 tRNA(Glu) + 27 tRNA(Gly) + 7 tRNA(His) + 22 tRNA(Ile) + 39 tRNA(Leu) + 24 tRNA(Lys) + 14 tRNA(Met) + 17 tRNA(Phe) + 11 tRNA(Pro) + 23 tRNA(Ser) + 23 tRNA(Thr) + 2 tRNA(Trp) + 6 tRNA(Tyr) + 16 tRNA(Val) + YDL100C_peptide in the cytoplasm. r_YDL100C_peptide_translation, no gene assigned.
- 1914 H2O + 957 ATP + 957 GTP + 28 Ala-tRNA(Ala) + 16 Arg-tRNA(Arg) + 25 Asn-tRNA(Asn) + 28 Asp-tRNA(Asp) + 7 Cys-tRNA(Cys) + 18 Gln-tRNA(Gln) + 36 Glu-tRNA(Glu) + 36 Gly-tRNA(Gly) + 8 His-tRNA(His) + 28 Ile-tRNA(Ile) + 49 Leu-tRNA(Leu) + 48 Lys-tRNA(Lys) + 8 Met-tRNA(Met) + 21 Phe-tRNA(Phe) + 21 Pro-tRNA(Pro) + 35 Ser-tRNA(Ser) + 19 Thr-tRNA(Thr) + 5 Trp-tRNA(Trp) + 17 Tyr-tRNA(Tyr) + 25 Val-tRNA(Val) -> 1914 H+ + 1914 phosphate + 957 ADP + 957 GDP + 28 tRNA(Ala) + 16 tRNA(Arg) + 25 tRNA(Asn) + 28 tRNA(Asp) + 7 tRNA(Cys) + 18 tRNA(Gln) + 36 tRNA(Glu) + 36 tRNA(Gly) + 8 tRNA(His) + 28 tRNA(Ile) + 49 tRNA(Leu) + 48 tRNA(Lys) + 8 tRNA(Met) + 21 tRNA(Phe) + 21 tRNA(Pro) + 35 tRNA(Ser) + 19 tRNA(Thr) + 5 tRNA(Trp) + 17 tRNA(Tyr) + 25 tRNA(Val) + YDL103C_peptide in the cytoplasm. r_YDL103C_peptide_translation, no gene assigned.
- 702 H2O + 351 ATP + 351 GTP + 11 Ala-tRNA(Ala) + 9 Arg-tRNA(Arg) + 9 Asn-tRNA(Asn) + 9 Asp-tRNA(Asp) + 2 Cys-tRNA(Cys) + 6 Gln-tRNA(Gln) + 15 Glu-tRNA(Glu) + 9 Gly-tRNA(Gly) + 5 His-tRNA(His) + 8 Ile-tRNA(Ile) + 19 Leu-tRNA(Leu) + 10 Lys-tRNA(Lys) + 5 Met-tRNA(Met) + 5 Phe-tRNA(Phe) + 10 Pro-tRNA(Pro) + 14 Ser-tRNA(Ser) + 9 Thr-tRNA(Thr) + 2 Trp-tRNA(Trp) + 4 Tyr-tRNA(Tyr) + 14 Val-tRNA(Val) -> 702 H+ + 702 phosphate + 351 ADP + 351 GDP + 11 tRNA(Ala) + 9 tRNA(Arg) + 9 tRNA(Asn) + 9 tRNA(Asp) + 2 tRNA(Cys) + 6 tRNA(Gln) + 15 tRNA(Glu) + 9 tRNA(Gly) + 5 tRNA(His) + 8 tRNA(Ile) + 19 tRNA(Leu) + 10 tRNA(Lys) + 5 tRNA(Met) + 5 tRNA(Phe) + 10 tRNA(Pro) + 14 tRNA(Ser) + 9 tRNA(Thr) + 2 tRNA(Trp) + 4 tRNA(Tyr) + 14 tRNA(Val) + YDL120W_peptide in the cytoplasm. r_YDL120W_peptide_translation, no gene assigned.
- 1766 H2O + 883 ATP + 883 GTP + 35 Ala-tRNA(Ala) + 20 Arg-tRNA(Arg) + 27 Asn-tRNA(Asn) + 37 Asp-tRNA(Asp) + 8 Cys-tRNA(Cys) + 8 Gln-tRNA(Gln) + 24 Glu-tRNA(Glu) + 27 Gly-tRNA(Gly) + 12 His-tRNA(His) + 38 Ile-tRNA(Ile) + 32 Leu-tRNA(Leu) + 33 Lys-tRNA(Lys) + 7 Met-tRNA(Met) + 17 Phe-tRNA(Phe) + 15 Pro-tRNA(Pro) + 27 Ser-tRNA(Ser) + 26 Thr-tRNA(Thr) + Trp-tRNA(Trp) + 12 Tyr-tRNA(Tyr) + 35 Val-tRNA(Val) -> 1766 H+ + 1766 phosphate + 883 ADP + 883 GDP + 35 tRNA(Ala) + 20 tRNA(Arg) + 27 tRNA(Asn) + 37 tRNA(Asp) + 8 tRNA(Cys) + 8 tRNA(Gln) + 24 tRNA(Glu) + 27 tRNA(Gly) + 12 tRNA(His) + 38 tRNA(Ile) + 32 tRNA(Leu) + 33 tRNA(Lys) + 7 tRNA(Met) + 17 tRNA(Phe) + 15 tRNA(Pro) + 27 tRNA(Ser) + 26 tRNA(Thr) + tRNA(Trp) + 12 tRNA(Tyr) + 35 tRNA(Val) + YDL131W_peptide in the cytoplasm. r_YDL131W_peptide_translation, no gene assigned.
- 2766 H2O + 1383 ATP + 1383 GTP + 42 Ala-tRNA(Ala) + 22 Arg-tRNA(Arg) + 49 Asn-tRNA(Asn) + 28 Asp-tRNA(Asp) + 9 Cys-tRNA(Cys) + 26 Gln-tRNA(Gln) + 34 Glu-tRNA(Glu) + 51 Gly-tRNA(Gly) + 15 His-tRNA(His) + 32 Ile-tRNA(Ile) + 71 Leu-tRNA(Leu) + 36 Lys-tRNA(Lys) + 15 Met-tRNA(Met) + 34 Phe-tRNA(Phe) + 40 Pro-tRNA(Pro) + 51 Ser-tRNA(Ser) + 46 Thr-tRNA(Thr) + 5 Trp-tRNA(Trp) + 32 Tyr-tRNA(Tyr) + 53 Val-tRNA(Val) -> 2766 H+ + 2766 phosphate + 1383 ADP + 1383 GDP + 42 tRNA(Ala) + 22 tRNA(Arg) + 49 tRNA(Asn) + 28 tRNA(Asp) + 9 tRNA(Cys) + 26 tRNA(Gln) + 34 tRNA(Glu) + 51 tRNA(Gly) + 15 tRNA(His) + 32 tRNA(Ile) + 71 tRNA(Leu) + 36 tRNA(Lys) + 15 tRNA(Met) + 34 tRNA(Phe) + 40 tRNA(Pro) + 51 tRNA(Ser) + 46 tRNA(Thr) + 5 tRNA(Trp) + 32 tRNA(Tyr) + 53 tRNA(Val) + YDL141W_peptide in the cytoplasm. r_YDL141W_peptide_translation, no gene assigned.
- 1138 H2O + 569 ATP + 569 GTP + 18 Ala-tRNA(Ala) + 16 Arg-tRNA(Arg) + 11 Asn-tRNA(Asn) + 10 Asp-tRNA(Asp) + 3 Cys-tRNA(Cys) + 7 Gln-tRNA(Gln) + 9 Glu-tRNA(Glu) + 15 Gly-tRNA(Gly) + 2 His-tRNA(His) + 24 Ile-tRNA(Ile) + 38 Leu-tRNA(Leu) + 18 Lys-tRNA(Lys) + 7 Met-tRNA(Met) + 15 Phe-tRNA(Phe) + 16 Pro-tRNA(Pro) + 21 Ser-tRNA(Ser) + 22 Thr-tRNA(Thr) + 3 Trp-tRNA(Trp) + 15 Tyr-tRNA(Tyr) + 14 Val-tRNA(Val) -> 1138 H+ + 1138 phosphate + 569 ADP + 569 GDP + 18 tRNA(Ala) + 16 tRNA(Arg) + 11 tRNA(Asn) + 10 tRNA(Asp) + 3 tRNA(Cys) + 7 tRNA(Gln) + 9 tRNA(Glu) + 15 tRNA(Gly) + 2 tRNA(His) + 24 tRNA(Ile) + 38 tRNA(Leu) + 18 tRNA(Lys) + 7 tRNA(Met) + 15 tRNA(Phe) + 16 tRNA(Pro) + 21 tRNA(Ser) + 22 tRNA(Thr) + 3 tRNA(Trp) + 15 tRNA(Tyr) + 14 tRNA(Val) + YDL142C_peptide in the cytoplasm. r_YDL142C_peptide_translation, no gene assigned.
- 794 H2O + 397 ATP + 397 GTP + 6 Ala-tRNA(Ala) + 10 Arg-tRNA(Arg) + 11 Asn-tRNA(Asn) + 23 Asp-tRNA(Asp) + 4 Cys-tRNA(Cys) + 5 Gln-tRNA(Gln) + 20 Glu-tRNA(Glu) + 11 Gly-tRNA(Gly) + 6 His-tRNA(His) + 10 Ile-tRNA(Ile) + 15 Leu-tRNA(Leu) + 12 Lys-tRNA(Lys) + 6 Met-tRNA(Met) + 4 Phe-tRNA(Phe) + 7 Pro-tRNA(Pro) + 14 Ser-tRNA(Ser) + 5 Thr-tRNA(Thr) + 3 Trp-tRNA(Trp) + 9 Tyr-tRNA(Tyr) + 17 Val-tRNA(Val) -> 794 H+ + 794 phosphate + 397 ADP + 397 GDP + 6 tRNA(Ala) + 10 tRNA(Arg) + 11 tRNA(Asn) + 23 tRNA(Asp) + 4 tRNA(Cys) + 5 tRNA(Gln) + 20 tRNA(Glu) + 11 tRNA(Gly) + 6 tRNA(His) + 10 tRNA(Ile) + 15 tRNA(Leu) + 12 tRNA(Lys) + 6 tRNA(Met) + 4 tRNA(Phe) + 7 tRNA(Pro) + 14 tRNA(Ser) + 5 tRNA(Thr) + 3 tRNA(Trp) + 9 tRNA(Tyr) + 17 tRNA(Val) + YDL166C_peptide in the cytoplasm. r_YDL166C_peptide_translation, no gene assigned.
- 1550 H2O + 775 ATP + 775 GTP + 38 Ala-tRNA(Ala) + 11 Arg-tRNA(Arg) + 9 Asn-tRNA(Asn) + 25 Asp-tRNA(Asp) + 15 Cys-tRNA(Cys) + 10 Gln-tRNA(Gln) + 22 Glu-tRNA(Glu) + 43 Gly-tRNA(Gly) + 9 His-tRNA(His) + 27 Ile-tRNA(Ile) + 22 Leu-tRNA(Leu) + 33 Lys-tRNA(Lys) + 7 Met-tRNA(Met) + 16 Phe-tRNA(Phe) + 12 Pro-tRNA(Pro) + 17 Ser-tRNA(Ser) + 29 Thr-tRNA(Thr) + 2 Trp-tRNA(Trp) + 8 Tyr-tRNA(Tyr) + 32 Val-tRNA(Val) -> 1550 H+ + 1550 phosphate + 775 ADP + 775 GDP + 38 tRNA(Ala) + 11 tRNA(Arg) + 9 tRNA(Asn) + 25 tRNA(Asp) + 15 tRNA(Cys) + 10 tRNA(Gln) + 22 tRNA(Glu) + 43 tRNA(Gly) + 9 tRNA(His) + 27 tRNA(Ile) + 22 tRNA(Leu) + 33 tRNA(Lys) + 7 tRNA(Met) + 16 tRNA(Phe) + 12 tRNA(Pro) + 17 tRNA(Ser) + 29 tRNA(Thr) + 2 tRNA(Trp) + 8 tRNA(Tyr) + 32 tRNA(Val) + YDL168W_peptide in the cytoplasm. r_YDL168W_peptide_translation, no gene assigned.
- 8586 H2O + 4293 ATP + 4293 GTP + 152 Ala-tRNA(Ala) + 102 Arg-tRNA(Arg) + 112 Asn-tRNA(Asn) + 139 Asp-tRNA(Asp) + 38 Cys-tRNA(Cys) + 64 Gln-tRNA(Gln) + 138 Glu-tRNA(Glu) + 164 Gly-tRNA(Gly) + 48 His-tRNA(His) + 144 Ile-tRNA(Ile) + 207 Leu-tRNA(Leu) + 152 Lys-tRNA(Lys) + 45 Met-tRNA(Met) + 73 Phe-tRNA(Phe) + 89 Pro-tRNA(Pro) + 137 Ser-tRNA(Ser) + 114 Thr-tRNA(Thr) + 25 Trp-tRNA(Trp) + 64 Tyr-tRNA(Tyr) + 139 Val-tRNA(Val) -> 8586 H+ + 8586 phosphate + 4293 ADP + 4293 GDP + 152 tRNA(Ala) + 102 tRNA(Arg) + 112 tRNA(Asn) + 139 tRNA(Asp) + 38 tRNA(Cys) + 64 tRNA(Gln) + 138 tRNA(Glu) + 164 tRNA(Gly) + 48 tRNA(His) + 144 tRNA(Ile) + 207 tRNA(Leu) + 152 tRNA(Lys) + 45 tRNA(Met) + 73 tRNA(Phe) + 89 tRNA(Pro) + 137 tRNA(Ser) + 114 tRNA(Thr) + 25 tRNA(Trp) + 64 tRNA(Tyr) + 139 tRNA(Val) + YDL171C_peptide in the cytoplasm. r_YDL171C_peptide_translation, no gene assigned.
- 2354 H2O + 1177 ATP + 1177 GTP + 39 Ala-tRNA(Ala) + 24 Arg-tRNA(Arg) + 30 Asn-tRNA(Asn) + 45 Asp-tRNA(Asp) + 12 Cys-tRNA(Cys) + 12 Gln-tRNA(Gln) + 34 Glu-tRNA(Glu) + 36 Gly-tRNA(Gly) + 16 His-tRNA(His) + 35 Ile-tRNA(Ile) + 50 Leu-tRNA(Leu) + 50 Lys-tRNA(Lys) + 16 Met-tRNA(Met) + 19 Phe-tRNA(Phe) + 28 Pro-tRNA(Pro) + 41 Ser-tRNA(Ser) + 38 Thr-tRNA(Thr) + 7 Trp-tRNA(Trp) + 15 Tyr-tRNA(Tyr) + 41 Val-tRNA(Val) -> 2354 H+ + 2354 phosphate + 1177 ADP + 1177 GDP + 39 tRNA(Ala) + 24 tRNA(Arg) + 30 tRNA(Asn) + 45 tRNA(Asp) + 12 tRNA(Cys) + 12 tRNA(Gln) + 34 tRNA(Glu) + 36 tRNA(Gly) + 16 tRNA(His) + 35 tRNA(Ile) + 50 tRNA(Leu) + 50 tRNA(Lys) + 16 tRNA(Met) + 19 tRNA(Phe) + 28 tRNA(Pro) + 41 tRNA(Ser) + 38 tRNA(Thr) + 7 tRNA(Trp) + 15 tRNA(Tyr) + 41 tRNA(Val) + YDL174C_peptide in the cytoplasm. r_YDL174C_peptide_translation, no gene assigned.
- 2126 H2O + 1063 ATP + 1063 GTP + 26 Ala-tRNA(Ala) + 20 Arg-tRNA(Arg) + 32 Asn-tRNA(Asn) + 29 Asp-tRNA(Asp) + 3 Cys-tRNA(Cys) + 15 Gln-tRNA(Gln) + 39 Glu-tRNA(Glu) + 42 Gly-tRNA(Gly) + 11 His-tRNA(His) + 27 Ile-tRNA(Ile) + 55 Leu-tRNA(Leu) + 39 Lys-tRNA(Lys) + 14 Met-tRNA(Met) + 20 Phe-tRNA(Phe) + 20 Pro-tRNA(Pro) + 46 Ser-tRNA(Ser) + 17 Thr-tRNA(Thr) + 3 Trp-tRNA(Trp) + 27 Tyr-tRNA(Tyr) + 46 Val-tRNA(Val) -> 2126 H+ + 2126 phosphate + 1063 ADP + 1063 GDP + 26 tRNA(Ala) + 20 tRNA(Arg) + 32 tRNA(Asn) + 29 tRNA(Asp) + 3 tRNA(Cys) + 15 tRNA(Gln) + 39 tRNA(Glu) + 42 tRNA(Gly) + 11 tRNA(His) + 27 tRNA(Ile) + 55 tRNA(Leu) + 39 tRNA(Lys) + 14 tRNA(Met) + 20 tRNA(Phe) + 20 tRNA(Pro) + 46 tRNA(Ser) + 17 tRNA(Thr) + 3 tRNA(Trp) + 27 tRNA(Tyr) + 46 tRNA(Val) + YDL178W_peptide in the cytoplasm. r_YDL178W_peptide_translation, no gene assigned.
- 1718 H2O + 859 ATP + 859 GTP + 42 Ala-tRNA(Ala) + 19 Arg-tRNA(Arg) + 25 Asn-tRNA(Asn) + 34 Asp-tRNA(Asp) + 8 Cys-tRNA(Cys) + 8 Gln-tRNA(Gln) + 22 Glu-tRNA(Glu) + 25 Gly-tRNA(Gly) + 11 His-tRNA(His) + 37 Ile-tRNA(Ile) + 31 Leu-tRNA(Leu) + 36 Lys-tRNA(Lys) + 7 Met-tRNA(Met) + 16 Phe-tRNA(Phe) + 15 Pro-tRNA(Pro) + 24 Ser-tRNA(Ser) + 22 Thr-tRNA(Thr) + Trp-tRNA(Trp) + 12 Tyr-tRNA(Tyr) + 34 Val-tRNA(Val) -> 1718 H+ + 1718 phosphate + 859 ADP + 859 GDP + 42 tRNA(Ala) + 19 tRNA(Arg) + 25 tRNA(Asn) + 34 tRNA(Asp) + 8 tRNA(Cys) + 8 tRNA(Gln) + 22 tRNA(Glu) + 25 tRNA(Gly) + 11 tRNA(His) + 37 tRNA(Ile) + 31 tRNA(Leu) + 36 tRNA(Lys) + 7 tRNA(Met) + 16 tRNA(Phe) + 15 tRNA(Pro) + 24 tRNA(Ser) + 22 tRNA(Thr) + tRNA(Trp) + 12 tRNA(Tyr) + 34 tRNA(Val) + YDL182W_peptide in the cytoplasm. r_YDL182W_peptide_translation, no gene assigned.
- 4290 H2O + 2145 ATP + 2145 GTP + 80 Ala-tRNA(Ala) + 55 Arg-tRNA(Arg) + 38 Asn-tRNA(Asn) + 61 Asp-tRNA(Asp) + 12 Cys-tRNA(Cys) + 27 Gln-tRNA(Gln) + 81 Glu-tRNA(Glu) + 83 Gly-tRNA(Gly) + 20 His-tRNA(His) + 63 Ile-tRNA(Ile) + 87 Leu-tRNA(Leu) + 71 Lys-tRNA(Lys) + 24 Met-tRNA(Met) + 41 Phe-tRNA(Phe) + 45 Pro-tRNA(Pro) + 87 Ser-tRNA(Ser) + 64 Thr-tRNA(Thr) + 10 Trp-tRNA(Trp) + 43 Tyr-tRNA(Tyr) + 80 Val-tRNA(Val) -> 4290 H+ + 4290 phosphate + 2145 ADP + 2145 GDP + 80 tRNA(Ala) + 55 tRNA(Arg) + 38 tRNA(Asn) + 61 tRNA(Asp) + 12 tRNA(Cys) + 27 tRNA(Gln) + 81 tRNA(Glu) + 83 tRNA(Gly) + 20 tRNA(His) + 63 tRNA(Ile) + 87 tRNA(Leu) + 71 tRNA(Lys) + 24 tRNA(Met) + 41 tRNA(Phe) + 45 tRNA(Pro) + 87 tRNA(Ser) + 64 tRNA(Thr) + 10 tRNA(Trp) + 43 tRNA(Tyr) + 80 tRNA(Val) + YDL185W_peptide in the cytoplasm. r_YDL185W_peptide_translation, no gene assigned.
- 1206 H2O + 603 ATP + 603 GTP + 23 Ala-tRNA(Ala) + 16 Arg-tRNA(Arg) + 16 Asn-tRNA(Asn) + 11 Asp-tRNA(Asp) + Cys-tRNA(Cys) + 9 Gln-tRNA(Gln) + 11 Glu-tRNA(Glu) + 28 Gly-tRNA(Gly) + 5 His-tRNA(His) + 19 Ile-tRNA(Ile) + 35 Leu-tRNA(Leu) + 25 Lys-tRNA(Lys) + 5 Met-tRNA(Met) + 22 Phe-tRNA(Phe) + 13 Pro-tRNA(Pro) + 23 Ser-tRNA(Ser) + 15 Thr-tRNA(Thr) + 3 Trp-tRNA(Trp) + 8 Tyr-tRNA(Tyr) + 13 Val-tRNA(Val) -> 1206 H+ + 1206 phosphate + 603 ADP + 603 GDP + 23 tRNA(Ala) + 16 tRNA(Arg) + 16 tRNA(Asn) + 11 tRNA(Asp) + tRNA(Cys) + 9 tRNA(Gln) + 11 tRNA(Glu) + 28 tRNA(Gly) + 5 tRNA(His) + 19 tRNA(Ile) + 35 tRNA(Leu) + 25 tRNA(Lys) + 5 tRNA(Met) + 22 tRNA(Phe) + 13 tRNA(Pro) + 23 tRNA(Ser) + 15 tRNA(Thr) + 3 tRNA(Trp) + 8 tRNA(Tyr) + 13 tRNA(Val) + YDL198C_peptide in the cytoplasm. r_YDL198C_peptide_translation, no gene assigned.
- 1314 H2O + 657 ATP + 657 GTP + 16 Ala-tRNA(Ala) + 15 Arg-tRNA(Arg) + 7 Asn-tRNA(Asn) + 25 Asp-tRNA(Asp) + 8 Cys-tRNA(Cys) + 10 Gln-tRNA(Gln) + 25 Glu-tRNA(Glu) + 25 Gly-tRNA(Gly) + 8 His-tRNA(His) + 25 Ile-tRNA(Ile) + 39 Leu-tRNA(Leu) + 30 Lys-tRNA(Lys) + 13 Met-tRNA(Met) + 7 Phe-tRNA(Phe) + 13 Pro-tRNA(Pro) + 18 Ser-tRNA(Ser) + 16 Thr-tRNA(Thr) + Trp-tRNA(Trp) + 10 Tyr-tRNA(Tyr) + 17 Val-tRNA(Val) -> 1314 H+ + 1314 phosphate + 657 ADP + 657 GDP + 16 tRNA(Ala) + 15 tRNA(Arg) + 7 tRNA(Asn) + 25 tRNA(Asp) + 8 tRNA(Cys) + 10 tRNA(Gln) + 25 tRNA(Glu) + 25 tRNA(Gly) + 8 tRNA(His) + 25 tRNA(Ile) + 39 tRNA(Leu) + 30 tRNA(Lys) + 13 tRNA(Met) + 7 tRNA(Phe) + 13 tRNA(Pro) + 18 tRNA(Ser) + 16 tRNA(Thr) + tRNA(Trp) + 10 tRNA(Tyr) + 17 tRNA(Val) + YDL205C_peptide in the cytoplasm. r_YDL205C_peptide_translation, no gene assigned.
- 2290 H2O + 1145 ATP + 1145 GTP + 58 Ala-tRNA(Ala) + 12 Arg-tRNA(Arg) + 19 Asn-tRNA(Asn) + 25 Asp-tRNA(Asp) + 14 Cys-tRNA(Cys) + 18 Gln-tRNA(Gln) + 16 Glu-tRNA(Glu) + 54 Gly-tRNA(Gly) + 5 His-tRNA(His) + 59 Ile-tRNA(Ile) + 53 Leu-tRNA(Leu) + 27 Lys-tRNA(Lys) + 15 Met-tRNA(Met) + 32 Phe-tRNA(Phe) + 18 Pro-tRNA(Pro) + 48 Ser-tRNA(Ser) + 26 Thr-tRNA(Thr) + 14 Trp-tRNA(Trp) + 24 Tyr-tRNA(Tyr) + 35 Val-tRNA(Val) -> 2290 H+ + 2290 phosphate + 1145 ADP + 1145 GDP + 58 tRNA(Ala) + 12 tRNA(Arg) + 19 tRNA(Asn) + 25 tRNA(Asp) + 14 tRNA(Cys) + 18 tRNA(Gln) + 16 tRNA(Glu) + 54 tRNA(Gly) + 5 tRNA(His) + 59 tRNA(Ile) + 53 tRNA(Leu) + 27 tRNA(Lys) + 15 tRNA(Met) + 32 tRNA(Phe) + 18 tRNA(Pro) + 48 tRNA(Ser) + 26 tRNA(Thr) + 14 tRNA(Trp) + 24 tRNA(Tyr) + 35 tRNA(Val) + YDL210W_peptide in the cytoplasm. r_YDL210W_peptide_translation, no gene assigned.
- 4374 H2O + 2187 ATP + 2187 GTP + 47 Ala-tRNA(Ala) + 38 Arg-tRNA(Arg) + 83 Asn-tRNA(Asn) + 78 Asp-tRNA(Asp) + 10 Cys-tRNA(Cys) + 39 Gln-tRNA(Gln) + 66 Glu-tRNA(Glu) + 57 Gly-tRNA(Gly) + 23 His-tRNA(His) + 86 Ile-tRNA(Ile) + 117 Leu-tRNA(Leu) + 80 Lys-tRNA(Lys) + 15 Met-tRNA(Met) + 66 Phe-tRNA(Phe) + 39 Pro-tRNA(Pro) + 89 Ser-tRNA(Ser) + 49 Thr-tRNA(Thr) + 7 Trp-tRNA(Trp) + 43 Tyr-tRNA(Tyr) + 61 Val-tRNA(Val) -> 4374 H+ + 4374 phosphate + 2187 ADP + 2187 GDP + 47 tRNA(Ala) + 38 tRNA(Arg) + 83 tRNA(Asn) + 78 tRNA(Asp) + 10 tRNA(Cys) + 39 tRNA(Gln) + 66 tRNA(Glu) + 57 tRNA(Gly) + 23 tRNA(His) + 86 tRNA(Ile) + 117 tRNA(Leu) + 80 tRNA(Lys) + 15 tRNA(Met) + 66 tRNA(Phe) + 39 tRNA(Pro) + 89 tRNA(Ser) + 49 tRNA(Thr) + 7 tRNA(Trp) + 43 tRNA(Tyr) + 61 tRNA(Val) + YDL215C_peptide in the cytoplasm. r_YDL215C_peptide_translation, no gene assigned.
- 606 H2O + 303 ATP + 303 GTP + 7 Ala-tRNA(Ala) + 3 Arg-tRNA(Arg) + 4 Asn-tRNA(Asn) + 10 Asp-tRNA(Asp) + Cys-tRNA(Cys) + 5 Gln-tRNA(Gln) + 12 Glu-tRNA(Glu) + 9 Gly-tRNA(Gly) + 3 His-tRNA(His) + 12 Ile-tRNA(Ile) + 17 Leu-tRNA(Leu) + 19 Lys-tRNA(Lys) + 7 Met-tRNA(Met) + 5 Phe-tRNA(Phe) + 2 Pro-tRNA(Pro) + 16 Ser-tRNA(Ser) + 5 Thr-tRNA(Thr) + Trp-tRNA(Trp) + 2 Tyr-tRNA(Tyr) + 11 Val-tRNA(Val) -> 606 H+ + 606 phosphate + 303 ADP + 303 GDP + 7 tRNA(Ala) + 3 tRNA(Arg) + 4 tRNA(Asn) + 10 tRNA(Asp) + tRNA(Cys) + 5 tRNA(Gln) + 12 tRNA(Glu) + 9 tRNA(Gly) + 3 tRNA(His) + 12 tRNA(Ile) + 17 tRNA(Leu) + 19 tRNA(Lys) + 7 tRNA(Met) + 5 tRNA(Phe) + 2 tRNA(Pro) + 16 tRNA(Ser) + 5 tRNA(Thr) + tRNA(Trp) + 2 tRNA(Tyr) + 11 tRNA(Val) + YDL219W_peptide in the cytoplasm. r_YDL219W_peptide_translation, no gene assigned.
- 1254 H2O + 627 ATP + 627 GTP + 16 Ala-tRNA(Ala) + 10 Arg-tRNA(Arg) + 15 Asn-tRNA(Asn) + 21 Asp-tRNA(Asp) + 5 Cys-tRNA(Cys) + 12 Gln-tRNA(Gln) + 15 Glu-tRNA(Glu) + 28 Gly-tRNA(Gly) + 3 His-tRNA(His) + 17 Ile-tRNA(Ile) + 36 Leu-tRNA(Leu) + 24 Lys-tRNA(Lys) + 7 Met-tRNA(Met) + 18 Phe-tRNA(Phe) + 11 Pro-tRNA(Pro) + 23 Ser-tRNA(Ser) + 19 Thr-tRNA(Thr) + 2 Trp-tRNA(Trp) + 13 Tyr-tRNA(Tyr) + 18 Val-tRNA(Val) -> 1254 H+ + 1254 phosphate + 627 ADP + 627 GDP + 16 tRNA(Ala) + 10 tRNA(Arg) + 15 tRNA(Asn) + 21 tRNA(Asp) + 5 tRNA(Cys) + 12 tRNA(Gln) + 15 tRNA(Glu) + 28 tRNA(Gly) + 3 tRNA(His) + 17 tRNA(Ile) + 36 tRNA(Leu) + 24 tRNA(Lys) + 7 tRNA(Met) + 18 tRNA(Phe) + 11 tRNA(Pro) + 23 tRNA(Ser) + 19 tRNA(Thr) + 2 tRNA(Trp) + 13 tRNA(Tyr) + 18 tRNA(Val) + YDL236W_peptide in the cytoplasm. r_YDL236W_peptide_translation, no gene assigned.
- 1962 H2O + 981 ATP + 981 GTP + 21 Ala-tRNA(Ala) + 20 Arg-tRNA(Arg) + 24 Asn-tRNA(Asn) + 35 Asp-tRNA(Asp) + 11 Cys-tRNA(Cys) + 24 Gln-tRNA(Gln) + 29 Glu-tRNA(Glu) + 29 Gly-tRNA(Gly) + 14 His-tRNA(His) + 25 Ile-tRNA(Ile) + 45 Leu-tRNA(Leu) + 32 Lys-tRNA(Lys) + 10 Met-tRNA(Met) + 22 Phe-tRNA(Phe) + 17 Pro-tRNA(Pro) + 33 Ser-tRNA(Ser) + 38 Thr-tRNA(Thr) + 6 Trp-tRNA(Trp) + 14 Tyr-tRNA(Tyr) + 41 Val-tRNA(Val) -> 1962 H+ + 1962 phosphate + 981 ADP + 981 GDP + 21 tRNA(Ala) + 20 tRNA(Arg) + 24 tRNA(Asn) + 35 tRNA(Asp) + 11 tRNA(Cys) + 24 tRNA(Gln) + 29 tRNA(Glu) + 29 tRNA(Gly) + 14 tRNA(His) + 25 tRNA(Ile) + 45 tRNA(Leu) + 32 tRNA(Lys) + 10 tRNA(Met) + 22 tRNA(Phe) + 17 tRNA(Pro) + 33 tRNA(Ser) + 38 tRNA(Thr) + 6 tRNA(Trp) + 14 tRNA(Tyr) + 41 tRNA(Val) + YDL238C_peptide in the cytoplasm. r_YDL238C_peptide_translation, no gene assigned.
- 1322 H2O + 661 ATP + 661 GTP + 26 Ala-tRNA(Ala) + 12 Arg-tRNA(Arg) + 13 Asn-tRNA(Asn) + 18 Asp-tRNA(Asp) + 2 Cys-tRNA(Cys) + 12 Gln-tRNA(Gln) + 24 Glu-tRNA(Glu) + 25 Gly-tRNA(Gly) + 9 His-tRNA(His) + 23 Ile-tRNA(Ile) + 22 Leu-tRNA(Leu) + 27 Lys-tRNA(Lys) + 11 Met-tRNA(Met) + 12 Phe-tRNA(Phe) + 9 Pro-tRNA(Pro) + 26 Ser-tRNA(Ser) + 16 Thr-tRNA(Thr) + 8 Trp-tRNA(Trp) + 13 Tyr-tRNA(Tyr) + 22 Val-tRNA(Val) -> 1322 H+ + 1322 phosphate + 661 ADP + 661 GDP + 26 tRNA(Ala) + 12 tRNA(Arg) + 13 tRNA(Asn) + 18 tRNA(Asp) + 2 tRNA(Cys) + 12 tRNA(Gln) + 24 tRNA(Glu) + 25 tRNA(Gly) + 9 tRNA(His) + 23 tRNA(Ile) + 22 tRNA(Leu) + 27 tRNA(Lys) + 11 tRNA(Met) + 12 tRNA(Phe) + 9 tRNA(Pro) + 26 tRNA(Ser) + 16 tRNA(Thr) + 8 tRNA(Trp) + 13 tRNA(Tyr) + 22 tRNA(Val) + YDL243C_peptide in the cytoplasm. r_YDL243C_peptide_translation, no gene assigned.